Lactobacillus paracasei subsp. paracasei Lpp123 (Tjmoutinho/Lactobacillus): Peptidoglycan biosynthesis
Organism: Lacticaseibacillus paracasei subsp. paracasei Lpp123
7 reactions and 6 genes.
The model file names no subsystems; reactions are grouped by the subsystem or pathway that their identifiers have in BiGG, VMH, KEGG or MetaCyc, so a group may be only a fragment of its pathway.

reaction | equation | compartment | EC | gene rule | PMID
UDP-N-acetylmuramoyl-L-alanyl-D-glutamate:L-lysine gamma-ligase (ADP-forming) | ATP + L-Lysine + UDP-N-acetylmuramoyl-L-alanyl-D-glutamate <=> ADP + Phosphate + H+ + UDP-N-acetylmuramoyl-L-alanyl-D-glutamyl-L-lysine | cytosol | 6.3.2.7 | 1256201_._3_._peg_._2293 | -
Undecaprenyl-diphosphate phosphohydrolase | H2O + Bactoprenyl diphosphate => Phosphate + 2 H+ + Undecaprenylphosphate | cytosol | 3.6.1.27 | 1256201_._3_._peg_._1710 | -
UDPMurAc(oyl-L-Ala-D-gamma-Glu-L-Lys-D-Ala-D-Ala):undecaprenyl-phosphate phospho-N-acetylmuramoyl-pentapeptide-transferase | Undecaprenylphosphate + UDPMurAc(oyl-L-Ala-D-gamma-Glu-L-Lys-D-Ala-D-Ala) <=> UMP + MurAc(oyl-L-Ala-D-gamma-Glu-L-Lys-D-Ala-D-Ala)-diphospho- undecaprenol | cytosol | 2.7.8.13 | 1256201_._3_._peg_._984 | -
UDP-N-acetylmuramoyl-L-alanyl-gamma-D-glutamyl-meso-2,6-diaminopimeloyl-D-alanyl-D-alanine:undecaprenyl-phosphate phospho-N-acetylmuramoyl-pentapeptide-transferase | Undecaprenylphosphate + UDP-N-acetylmuramoyl-L-alanyl-D-glutamyl-6-carboxy-L-lysyl-D-alanyl- D-alanine <=> UMP + Undecaprenyl-diphospho-N-acetylmuramoyl-L-alanyl-D-glutamyl-meso-2-6-diaminopimeloyl-D-alanyl-D-alanine | cytosol | 2.7.8.13 | 1256201_._3_._peg_._984 | -
UDP-N-acetyl-D-glucosamine:undecaprenyl-diphospho-N-acetylmuramoyl-L-alanyl-gamma-D-glutamyl-meso-2,6-diaminopimeloyl-D-alanyl-D-alanine 4-beta-N-acetylglucosaminlytransferase | UDP-N-acetylglucosamine + Undecaprenyl-diphospho-N-acetylmuramoyl-L-alanyl-D-glutamyl-meso-2-6-diaminopimeloyl-D-alanyl-D-alanine <=> UDP + Undecaprenyl-diphospho-N-acetylmuramoyl--N-acetylglucosamine-L-ala-D-glu-meso-2-6-diaminopimeloyl-D-ala-D-ala | cytosol | 2.4.1.227 | 1256201_._3_._peg_._1114 or 1256201_._3_._peg_._2926 | -
UDP-N-acetyl-D-glucosamine:N-acetyl-alpha-D-muramyl(oyl-L-Ala-gamma-D-Glu-L-Lys-D-Ala-D-Ala)-diphosphoundecaprenol 4-beta-N-acetylglucosaminlytransferase | UDP-N-acetylglucosamine + MurAc(oyl-L-Ala-D-gamma-Glu-L-Lys-D-Ala-D-Ala)-diphospho- undecaprenol <=> UDP + Undecaprenyl-diphospho-N-acetylmuramoyl-(N-acetylglucosamine)-L-alanyl-gamma-D-glutamyl-L-lysyl-D-alanyl-D-alanine | cytosol | 2.4.1.227 | 1256201_._3_._peg_._1114 or 1256201_._3_._peg_._2926 | -
Undecaprenyl-diphospho-N-acetylmuramoyl-(N-acetylglucosamine)-L-alanyl-gamma-D-glutamyl-L-lysyl-D-alanyl-D-alanine:ammonia ligase (ADP-forming) | ATP + NH3 + Undecaprenyl-diphospho-N-acetylmuramoyl-(N-acetylglucosamine)-L-alanyl-gamma-D-glutamyl-L-lysyl-D-alanyl-D-alanine => ADP + Phosphate + H+ + Undecaprenyl-diphospho-N-acetylmuramoyl-(N-acetylglucosamine)-L-alanyl-D-isoglutaminyl-L-lysyl-D-alanyl-D-alanine | cytosol | 6.3.5.- | 1256201_._3_._peg_._1307 | -

Genes: 1256201_._3_._peg_._1114, 1256201_._3_._peg_._2926, 1256201_._3_._peg_._984, 1256201_._3_._peg_._2293, 1256201_._3_._peg_._1307, 1256201_._3_._peg_._1710